Pathway: Mismatch repair - Variovorax sp. PAMC 28711
KEGG pathway vaa03430
Organism: Variovorax sp. PAMC 28711 (Prokaryotes > Bacteria > Betaproteobacteria > Variovorax)
Derived from the reference map by orthology, which does not show that the pathway is active here.
Class: Genetic Information Processing > Replication and repair

Genes:
AX767_02635: DNA mismatch repair protein MutS [K03555]
mutL (AX767_02255): DNA mismatch repair protein MutL [K03572]
AX767_11770: ATP-dependent DNA helicase [K03657; EC 5.6.2.4]
AX767_15605: DNA helicase II [K03657; EC 5.6.2.4]
sbcB (AX767_19100): exodeoxyribonuclease I [K01141; EC 3.1.11.1]
AX767_19050: exodeoxyribonuclease VII large subunit [K03601; EC 3.1.11.6]
AX767_15685: exodeoxyribonuclease VII [K03602; EC 3.1.11.6]
AX767_14410: single-stranded-DNA-specific exonuclease RecJ [K07462; EC 3.1.-.-]
AX767_11675: single-stranded DNA-binding protein [K03111]
dnaE (AX767_17985): DNA polymerase III subunit alpha [K02337; EC 2.7.7.7]
AX767_10535: DNA polymerase III subunit beta [K02338; EC 2.7.7.7]
AX767_00085: DNA polymerase III subunit gamma/tau [K02343; EC 2.7.7.7]
AX767_11875: DNA polymerase III subunit delta [K02340; EC 2.7.7.7]
AX767_19845: DNA polymerase III subunit delta' [K02341; EC 2.7.7.7]
AX767_00945: DNA polymerase III subunit epsilon [K02342; EC 2.7.7.7]
AX767_19435: DNA polymerase III subunit chi [K02339; EC 2.7.7.7]
ligA (AX767_20220): DNA ligase (NAD(+)) LigA [K01972; EC 6.5.1.2]
